alpha-Linolenic acid metabolism in Bacteroides stercoris (metagenomic species pangenome msp_0031)
Subsystem of Gut microbiome atlas model msp_0031, a genome-scale metabolic model of Bacteroides stercoris (metagenomic species pangenome msp_0031). It holds 3 reactions.
The model file names no subsystems; reactions are grouped by the subsystem or pathway that their identifiers have in BiGG, VMH, KEGG or MetaCyc, so a group may be only a fragment of its pathway.

1. rxn07679, EC 4.2.1.17, 4.2.1.74
   H2O + trans-2-Enoyl-OPC8-CoA -> 3-Hydroxy-OPC8-CoA  (cytosol)

2. rxn07683, EC 4.2.1.17, 4.2.1.74
   H2O + trans-2-Enoyl-OPC6-CoA -> 3-Hydroxy-OPC6-CoA  (cytosol)

3. rxn07687, EC 4.2.1.17, 4.2.1.74
   H2O + trans-2-Enoyl-OPC4-CoA -> 3-Hydroxy-OPC4-CoA  (cytosol)